YT_bin_21_pep (JianfengLiu1/Biohydrogen_GEMs_iMeta): Glycolysis / Gluconeogenesis
Organism: an organism or community that the file does not name
9 reactions and 10 genes.
The model file names no subsystems; reactions are grouped by the subsystem or pathway that their identifiers have in BiGG, VMH, KEGG or MetaCyc, so a group may be only a fragment of its pathway.

reaction | equation | compartment | EC | gene rule | PMID
Fructose-bisphosphate aldolase | D-Fructose 1,6-bisphosphate <=> Dihydroxyacetone phosphate + Glyceraldehyde 3-phosphate | cytosol | 4.1.2.13 | YT_bin_21_GM000382 | -
Triose-phosphate isomerase | Dihydroxyacetone phosphate <=> Glyceraldehyde 3-phosphate | cytosol | 5.3.1.1 | YT_bin_21_GM000265 | -
Glycine-cleavage complex | Dihydrolipolprotein H2S2X + NAD+ => H+ + Lipoylprotein S2X + NADH | cytosol | 1.8.1.4 | YT_bin_21_GM000897 or (YT_bin_21_GM000897 and YT_bin_21_GM001400 and YT_bin_21_GM001401) | -
Glucose-6-phosphate isomerase | D-Glucose 6-phosphate <=> D-Fructose 6-phosphate | cytosol | 5.3.1.9 | YT_bin_21_GM000024 | -
Phosphoglycerate mutase | D-Glycerate 2-phosphate <=> 3-Phospho-D-glycerate | cytosol | 5.4.2.1, 5.4.2.11, 5.4.2.12 | YT_bin_21_GM000327 | -
Phosphoglycerate kinase | 3-Phospho-D-glycerate + ATP <=> 3-Phospho-D-glyceroyl phosphate + ADP | cytosol | 2.7.2.3 | YT_bin_21_GM000265 or YT_bin_21_GM000660 | -
Pyruvate kinase | ADP + H+ + Phosphoenolpyruvate => ATP + Pyruvate | cytosol | 2.7.1.40 | YT_bin_21_GM001175 | -
Pyruvate dehydrogenase | CoA + NAD+ + Pyruvate => Acetyl-CoA + CO2 + NADH | cytosol | 1.2.1.51, 1.2.4.1, 1.8.1.4, 2.3.1.12 | YT_bin_21_GM000897 | -
Pyruvate-ferredoxin oxidoreductase | CoA + 2 Oxidized ferredoxin + Pyruvate => Acetyl-CoA + CO2 + 2 Reduced ferredoxin + H+ | cytosol | 1.2.7.1, 1.2.7.11 | YT_bin_21_GM001286 | -

Genes: YT_bin_21_GM000382, YT_bin_21_GM000897, YT_bin_21_GM001400, YT_bin_21_GM001401, YT_bin_21_GM000024, YT_bin_21_GM000265, YT_bin_21_GM000660, YT_bin_21_GM000327, YT_bin_21_GM001286, YT_bin_21_GM001175